Pathway: Biosynthesis of secondary metabolites - Tachyglossus aculeatus (Australian echidna) (part 2 of 3)
KEGG pathway tacu01110
Organism: Tachyglossus aculeatus (Australian echidna) (Eukaryotes > Animals > Mammals > Monotremata)
Derived from the reference map by orthology, which does not show that the pathway is active here.
Only part of this genome's gene assignments is listed here.

## Further reactions
* Pyruvate <=> Phosphoenolpyruvate. ATP + Pyruvate <=> ADP + Phosphoenolpyruvate (R00200, EC 2.7.1.40). Catalysed by pyruvate kinase: PKM (119928616); pyruvate kinase isozymes R/L: PKLR (119947022).
* Pyruvate <=> Acetyl-CoA. Pyruvate + CoA + NAD+ <=> Acetyl-CoA + CO2 + NADH + H+ (R00209, EC 1.2.1.104). Catalysed by pyruvate dehydrogenase E1 component subunit alpha: PDHA1 (119937518); pyruvate dehydrogenase E1 component subunit beta: PDHB (119950129); dihydrolipoyl dehydrogenase: DLD; pyruvate dehydrogenase E2 component (dihydrolipoyllysine-residue acetyltransferase): DLAT (119934744).
* Oxaloacetate <=> Phosphoenolpyruvate. GTP + Oxaloacetate <=> GDP + Phosphoenolpyruvate + CO2 (R00431, EC 4.1.1.32). Catalysed by phosphoenolpyruvate carboxykinase (GTP): PCK2 (119921124), PCK1 (119931687).
* Oxaloacetate <=> Phosphoenolpyruvate. ITP + Oxaloacetate <=> IDP + Phosphoenolpyruvate + CO2 (R00726, EC 4.1.1.32). Catalysed by phosphoenolpyruvate carboxykinase (GTP): PCK2, PCK1.
* Sinapyl alcohol <=> Syringyl lignin (R03919, EC 1.11.1.7). Catalysed by peroxiredoxin 6: PRDX6 (119938293).
* 3,4-Dihydroxy-L-phenylalanine <=> Dopamine. 3,4-Dihydroxy-L-phenylalanine <=> Dopamine + CO2 (R02080, EC 4.1.1.28). Catalysed by aromatic-L-amino-acid/L-tryptophan decarboxylase: DDC.
* Dopamine <=> 3,4-Dihydroxyphenylacetaldehyde. Dopamine + H2O + Oxygen <=> 3,4-Dihydroxyphenylacetaldehyde + Ammonia + Hydrogen peroxide (R04300, EC 1.4.3.21, 1.4.3.4). Catalysed by monoamine oxidase: MAOA (119939959), 119940154; primary-amine oxidase: 119934816.
* L-Tyrosine <=> 3-(4-Hydroxyphenyl)pyruvate. L-Tyrosine + H2O + Oxygen <=> 3-(4-Hydroxyphenyl)pyruvate + Ammonia + Hydrogen peroxide (R00729, EC 1.4.3.2). Catalysed by L-amino-acid oxidase: IL4I1 (119933283).
* L-Tyrosine <=> 3,4-Dihydroxy-L-phenylalanine. L-Tyrosine + Oxygen <=> 3,4-Dihydroxy-L-phenylalanine + H2O (R00731, EC 1.14.18.1). Catalysed by tyrosinase: TYR (119941537).
* L-Tyrosine <=> 3-(4-Hydroxyphenyl)pyruvate. L-Tyrosine + 2-Oxoglutarate <=> 3-(4-Hydroxyphenyl)pyruvate + L-Glutamate (R00734, EC 2.6.1.1, 2.6.1.5). Catalysed by tyrosine aminotransferase: TAT; aspartate aminotransferase, cytoplasmic: GOT1, GOT1L1; aspartate aminotransferase, mitochondrial: GOT2.
* L-Tyrosine <=> Tyramine. L-Tyrosine <=> Tyramine + CO2 (R00736, EC 4.1.1.28). Catalysed by aromatic-L-amino-acid/L-tryptophan decarboxylase: DDC.
* Tyramine <=> Dopamine. Tyramine + Oxygen + NADH + H+ <=> Dopamine + NAD+ + H2O (R02383, EC 1.14.18.1). Catalysed by tyrosinase: TYR.
* L-Tyrosine <=> 3,4-Dihydroxy-L-phenylalanine. L-Tyrosine + Tetrahydrobiopterin + Oxygen <=> 3,4-Dihydroxy-L-phenylalanine + 4a-Hydroxytetrahydrobiopterin (R07212, EC 1.14.16.2). Catalysed by tyrosine 3-monooxygenase: 119936609, TH (119943736).
* Coniferyl alcohol <=> Guaiacyl lignin (R02596, EC 1.11.1.7). Catalysed by peroxiredoxin 6: PRDX6.
* 4-Coumaryl alcohol <=> p-Hydroxyphenyl lignin (R04007, EC 1.11.1.7). Catalysed by peroxiredoxin 6: PRDX6.
* Dimethylallyl diphosphate <=> tRNA containing 6-isopentenyladenosine. Dimethylallyl diphosphate + tRNA adenine <=> Diphosphate + tRNA containing 6-isopentenyladenosine (R01122, EC 2.5.1.75). Catalysed by tRNA dimethylallyltransferase: TRIT1 (119938288).
* Menaquinone <=> Menaquinol. Menaquinone + H+ + NADH <=> Menaquinol + NAD+ (R02964, EC 1.6.5.2). Catalysed by NAD(P)H dehydrogenase (quinone): NQO1 (119934270).
* Menaquinol <=> 2,3-Epoxymenaquinone. 2,3-Epoxymenaquinone + Gla protein + H2O <=> Menaquinol + Gla protein precursor + CO2 + Oxygen (R09991, EC 4.1.1.90). Catalysed by vitamin K-dependent gamma-carboxylase: GGCX (119934445).
* Menaquinone <=> 2,3-Epoxymenaquinone. 2,3-Epoxymenaquinone + Dithiothreitol <=> Menaquinone + Oxidized dithiothreitol + H2O (R09992, EC 1.17.4.4). Catalysed by vitamin-K-epoxide reductase (warfarin-sensitive): VKORC1L1 (119939524), VKORC1 (119942068).
* Phylloquinol <=> Phylloquinone. Phylloquinone + NADH + H+ <=> Phylloquinol + NAD+ (R03816, EC 1.6.5.2). Catalysed by NAD(P)H dehydrogenase (quinone): NQO1.
* Phylloquinone <=> Vitamin K1 epoxide. Phylloquinone + Oxidized dithiothreitol + H2O <=> Vitamin K1 epoxide + Dithiothreitol (R03511, EC 1.17.4.4). Catalysed by vitamin-K-epoxide reductase (warfarin-sensitive): VKORC1L1, VKORC1.
* Phylloquinol <=> Vitamin K1 epoxide. Gla protein + Vitamin K1 epoxide + H2O <=> Gla protein precursor + Phylloquinol + CO2 + Oxygen (R05144, EC 4.1.1.90). Catalysed by vitamin K-dependent gamma-carboxylase: GGCX.
* L-Histidine <=> Histamine. L-Histidine <=> Histamine + CO2 (R01167, EC 4.1.1.22). Catalysed by histidine decarboxylase: HDC (119945821).
* 2-Oxoglutarate <=> Succinyl-CoA. 2-Oxoglutarate + CoA + NAD+ <=> Succinyl-CoA + CO2 + NADH + H+ (R08549, EC 1.2.1.105). Catalysed by 2-oxoglutarate dehydrogenase E1 component: OGDHL (119925695), OGDH (119934044); dihydrolipoyl dehydrogenase: DLD; 2-oxoglutarate dehydrogenase E2 component (dihydrolipoamide succinyltransferase): DLST (119944678).
* L-Glutamate <=> L-Glutamyl 5-phosphate. ATP + L-Glutamate <=> ADP + L-Glutamyl 5-phosphate (R00239, EC 2.7.2.11). Catalysed by delta-1-pyrroline-5-carboxylate synthetase: ALDH18A1 (119925528).
* L-Glutamate <=> N-Acetyl-L-glutamate. Acetyl-CoA + L-Glutamate <=> CoA + N-Acetyl-L-glutamate (R00259, EC 2.3.1.1). Catalysed by N-acetylglutamate synthase: NAGS (119934728).
* Uroporphyrinogen I <=> Coproporphyrinogen I. Uroporphyrinogen I <=> Coproporphyrinogen I + 4 CO2 (R04972, EC 4.1.1.37). Catalysed by uroporphyrinogen decarboxylase: UROD.
* Coproporphyrinogen III <=> Coproporphyrin III. Coproporphyrinogen III + 3 Oxygen <=> Coproporphyrin III + 3 Hydrogen peroxide (R04178, EC 1.3.3.15). Catalysed by protoporphyrinogen/coproporphyrinogen III oxidase: PPOX.
* Heme <=> Biliverdin. Heme + 3 [Reduced NADPH---hemoprotein reductase] + 3 Oxygen <=> Biliverdin + CO + Fe2+ + 3 [Oxidized NADPH---hemoprotein reductase] + 3 H2O (R00311, EC 1.14.14.18). Catalysed by heme oxygenase 1: HMOX1 (119936843).
* Heme <=> Heme O. Heme + H2O + trans,trans-Farnesyl diphosphate <=> Heme O + Diphosphate (R07411, EC 2.5.1.141). Catalysed by heme o synthase: 119937589.
* Heme O <=> Heme A. Heme O + H2O + 2 Acceptor <=> Heme A + 2 Reduced acceptor (R07412, EC 1.17.99.9). Catalysed by heme a synthase: COX15 (119925547).
* 3-Phospho-D-glycerate <=> 3-Phospho-D-glyceroyl phosphate. ATP + 3-Phospho-D-glycerate <=> ADP + 3-Phospho-D-glyceroyl phosphate (R01512, EC 2.7.2.3). Catalysed by phosphoglycerate kinase: PGK1 (119929679).
* 3-Phospho-D-glycerate <=> 3-Phosphonooxypyruvate. 3-Phospho-D-glycerate + NAD+ <=> 3-Phosphonooxypyruvate + NADH + H+ (R01513, EC 1.1.1.95). Catalysed by D-3-phosphoglycerate dehydrogenase / 2-oxoglutarate reductase: PHGDH (119938499).
* L-Serine <=> Pyruvate. L-Serine <=> Pyruvate + Ammonia (R00220, EC 4.3.1.17, 4.3.1.19). Catalysed by threonine dehydratase: 119925646; L-serine/L-threonine ammonia-lyase: SDSL (119942715), SDS (119942716).
* L-Serine <=> O-Phospho-L-serine. O-Phospho-L-serine + H2O <=> L-Serine + Orthophosphate (R00582, EC 3.1.3.3). Catalysed by phosphoserine phosphatase: PSPH (119939720).
* O-Phospho-L-serine <=> 3-Phosphonooxypyruvate. O-Phospho-L-serine + 2-Oxoglutarate <=> 3-Phosphonooxypyruvate + L-Glutamate (R04173, EC 2.6.1.52). Catalysed by phosphoserine aminotransferase: PSAT1 (119947992).
* L-Serine <=> L-Cysteine. L-Serine + Hydrogen sulfide <=> L-Cysteine + H2O (R00891, EC 4.2.1.22). Catalysed by cystathionine beta-synthase: CBS (119939961).
* L-Serine <=> L-Cystathionine. L-Serine + L-Homocysteine <=> L-Cystathionine + H2O (R01290, EC 4.2.1.22). Catalysed by cystathionine beta-synthase: CBS.
* L-Cystathionine <=> L-Cysteine. L-Cystathionine + H2O <=> L-Cysteine + Ammonia + 2-Oxobutanoate (R01001, EC 4.4.1.1). Catalysed by cystathionine gamma-lyase: 119925221, CTH (119927337).
* L-Cystathionine <=> L-Homocysteine. L-Cystathionine + H2O <=> L-Homocysteine + Ammonia + Pyruvate (R01286, EC 4.4.1.13). Catalysed by kynurenine---oxoglutarate transaminase / cysteine-S-conjugate beta-lyase / glutamine---phenylpyruvate transaminase: KYAT3 (119927230).
* L-Homocysteine <=> L-Methionine. 5-Methyltetrahydrofolate + L-Homocysteine <=> Tetrahydrofolate + L-Methionine (R00946, EC 2.1.1.13). Catalysed by 5-methyltetrahydrofolate--homocysteine methyltransferase: MTR (119940749).
* 2-Oxo-5-methylthiopentanoic acid <=> Homomethionine. 2-Oxo-5-methylthiopentanoic acid + L-Amino acid <=> Homomethionine + 2-Oxo acid (R08622, EC 2.6.1.-). Catalysed by branched-chain amino acid aminotransferase: BCAT2, BCAT1.
* D-Glycerate <=> 2-Phospho-D-glycerate. D-Glycerate + ATP <=> 2-Phospho-D-glycerate + ADP (R08572, EC 2.7.1.165). Catalysed by glycerate 2-kinase: GLYCTK (119949410).
* 2-Phospho-D-glycerate <=> Phosphoenolpyruvate. 2-Phospho-D-glycerate <=> Phosphoenolpyruvate + H2O (R00658, EC 4.2.1.11). Catalysed by enolase 1/2/3: ENO1 (119928235), ENO2 (119946621), ENO3 (119947053); enolase 4: ENO4 (119938705).
* 2-Phospho-D-glycerate <=> 3-Phospho-D-glycerate (R01518, EC 5.4.2.11). Catalysed by 2,3-bisphosphoglycerate-dependent phosphoglycerate mutase: PGAM1 (119925602), PGAM2 (119934424); bisphosphoglycerate/phosphoglycerate mutase: BPGM (119933341), 119941805.
* Ammonia <=> L-Glutamine. L-Glutamine + H2O <=> L-Glutamate + Ammonia (R00256, EC 3.5.1.2, 6.3.5.5). Catalysed by glutaminase: GLS (119930766), GLS2 (119933370); carbamoyl-phosphate synthase / aspartate carbamoyltransferase / dihydroorotase: CAD.
* L-Proline <=> (S)-1-Pyrroline-5-carboxylate. L-Proline + NAD+ <=> (S)-1-Pyrroline-5-carboxylate + NADH + H+ (R01248, EC 1.5.1.2). Catalysed by pyrroline-5-carboxylate reductase: PYCR1 (119923480), PYCR3 (119940184).
* L-Proline <=> (S)-1-Pyrroline-5-carboxylate. L-Proline + NADP+ <=> (S)-1-Pyrroline-5-carboxylate + NADPH + H+ (R01251, EC 1.5.1.2). Catalysed by pyrroline-5-carboxylate reductase: PYCR1, PYCR3.
* L-Proline <=> (S)-1-Pyrroline-5-carboxylate. L-Proline + Quinone <=> (S)-1-Pyrroline-5-carboxylate + Hydroquinone (R01253, EC 1.5.5.2). Catalysed by proline dehydrogenase: PRODH (119942758).
* ATP + Glycerol <=> ADP + sn-Glycerol 3-phosphate (R00847, EC 2.7.1.30). Catalysed by glycerol kinase: GK (119937515).
* ATP + Glycerone <=> ADP + Glycerone phosphate (R01011, EC 2.7.1.29). Catalysed by triose/dihydroxyacetone kinase / FAD-AMP lyase (cyclizing): TKFC (119943424).
* ADP <=> ATP. ATP + H2O <=> ADP + Orthophosphate (R00086, EC 3.6.1.15, 3.6.1.5, 3.6.1.-). Catalysed by adenosinetriphosphatase: ENTPD2 (119946554); apyrase: ENTPD1 (119925589), ENTPD3 (119939493), 119946567, 119946583; nucleoside-triphosphatase: NTPCR (119940713).
* ATP + 1-Acylglycerol <=> ADP + 1-Acyl-sn-glycerol 3-phosphate (R02757, EC 2.7.1.94). Catalysed by acylglycerol kinase: AGK (119933543).
* Links 1-Acylglycerol and Glycerol. 1-Acylglycerol + H2O <=> Glycerol + Fatty acid (R01351, EC 3.1.1.23). Catalysed by acylglycerol lipase: MGLL (119950020); abhydrolase domain-containing protein 16A: ABHD16A (119947043).
* Links Glycerol and D-Glyceraldehyde. Glycerol + NAD+ <=> D-Glyceraldehyde + NADH + H+ (R01036, EC 1.1.1.21). Catalysed by aldehyde reductase: 119933084, AKR1B10 (119933215).
* Links D-Glyceraldehyde and D-Glycerate. D-Glyceraldehyde + NAD+ + H2O <=> D-Glycerate + NADH + H+ (R01752, EC 1.2.1.3). Catalysed by aldehyde dehydrogenase (NAD+): ALDH16A1, ALDH3A2, 119942005, 119942323, ALDH1B1; aldehyde dehydrogenase family 9 member A1: ALDH9A1; aldehyde dehydrogenase family 7 member A1: ALDH7A1.
* Links Glycerol and Triacylglycerol. Glycerol + Fatty acid <=> Triacylglycerol (R01350, EC 3.1.1.34). Catalysed by lipoprotein lipase: LPL (119928509).
* Links Triacylglycerol and 1,2-Diacyl-sn-glycerol. Triacylglycerol + H2O <=> 1,2-Diacyl-sn-glycerol + Fatty acid (R02250, EC 3.1.1.3). Catalysed by bile salt-stimulated lipase: CEL (119927127); patatin-like phospholipase domain-containing protein 3: PNPLA3 (119936909); pancreatic triacylglycerol lipase: 119938706; pancreatic lipase-related protein 1: PNLIPRP1 (119938007); pancreatic lipase-related protein 2: 119938008; pancreatic lipase-related protein 3: PNLIPRP3 (119938501); patatin-like phospholipase domain-containing protein 2: PNPLA2 (119943807); hepatic triacylglycerol lipase: LIPC (119931614); endothelial lipase: LIPG (119925674).
* 1,2-Diacyl-sn-glycerol <=> Phosphatidate. Phosphatidate + H2O <=> 1,2-Diacyl-sn-glycerol + Orthophosphate (R02239, EC 3.1.3.4). Catalysed by phospholipid phosphatase: PLPP2 (119919857), PLPP3 (119933656), PLPP1 (119944497), 119950251; phosphatidate phosphatase LPIN: LPIN2 (119928499), LPIN3 (119931750), LPIN1 (119946253); diacylglycerol diphosphate phosphatase / phosphatidate phosphatase: PLPP5 (119928401), PLPP4 (119938332).
* Phosphatidylserine <=> Phosphatidylethanolamine. Phosphatidylserine <=> Phosphatidylethanolamine + CO2 (R02055, EC 4.1.1.65). Catalysed by phosphatidylserine decarboxylase: PISD (119941942).
* Phosphatidylethanolamine <=> Phosphatidate. Phosphatidylethanolamine + H2O <=> Ethanolamine + Phosphatidate (R02051, EC 3.1.4.4). Catalysed by phospholipase D1/2: PLD1 (119930507), PLD2 (119947042); phospholipase D3/4: PLD4 (119931968), PLD3 (119945930).
* Phosphatidate <=> CDP-diacylglycerol. CTP + Phosphatidate <=> Diphosphate + CDP-diacylglycerol (R01799, EC 2.7.7.41). Catalysed by phosphatidate cytidylyltransferase: CDS2 (119928315), CDS1 (119947631).
* Phosphatidylcholine <=> Phosphatidate. Phosphatidylcholine + H2O <=> Phosphatidate + Choline (R01310, EC 3.1.4.4). Catalysed by phospholipase D1/2: PLD1, PLD2; phospholipase D3/4: PLD4, PLD3.
* Phosphatidate <=> 1-Acyl-sn-glycerol 3-phosphate. Phosphatidate + CoA <=> 1-Acyl-sn-glycerol 3-phosphate + Acyl-CoA (R02241, EC 2.3.1.51). Catalysed by lysophosphatidate acyltransferase: AGPAT2 (119926731), AGPAT1 (119946860); lysocardiolipin and lysophospholipid acyltransferase: LCLAT1 (119932334); lysophospholipid acyltransferase 1/2: MBOAT2 (119919815), MBOAT1 (119949409); lysophosphatidic acid acyltransferase / lysophosphatidylinositol acyltransferase: AGPAT4 (119920921), AGPAT3 (119940382); lysophosphatidiate acyltransferase: AGPAT5 (119950145).
* 1,2-Diacyl-sn-glycerol <=> Phosphatidate. ATP + 1,2-Diacyl-sn-glycerol <=> ADP + Phosphatidate (R02240, EC 2.7.1.107). Catalysed by diacylglycerol kinase (ATP): DGKD (119924746), DGKK (119929836), DGKG (119931662), DGKA (119933058), DGKI (119933079), DGKE (119937498), DGKH (119941358), DGKZ (119943247), DGKB (119946194), DGKQ (119948934).
* Links Triacylglycerol and 1,2-Diacyl-sn-glycerol. Triacylglycerol + CoA <=> 1,2-Diacyl-sn-glycerol + Acyl-CoA (R02251, EC 2.3.1.20). Catalysed by diacylglycerol O-acyltransferase 1: DGAT1 (119940145); diacylglycerol O-acyltransferase 2: DGAT2 (119941648); 2-acylglycerol O-acyltransferase 3: MOGAT3 (119947228).
* Phosphatidylcholine <=> (9Z,12Z,15Z)-Octadecatrienoic acid. Phosphatidylcholine + H2O <=> 1-Acyl-sn-glycero-3-phosphocholine + (9Z,12Z,15Z)-Octadecatrienoic acid (R07859, EC 3.1.1.4). Catalysed by phospholipase B1, membrane-associated: PLB1 (119932044); cytosolic phospholipase A2: PLA2G4F (119920853), PLA2G4D (119920854), PLA2G4E (119920855), 119920908, PLA2G4A (119938570), PLA2G4C (119945983); calcium-independent phospholipase A2: PLA2G6 (119936766); HRAS-like suppressor 3: 119943410.
* Phosphatidylcholine <=> (9Z,12Z,15Z)-Octadecatrienoic acid. Phosphatidylcholine + H2O <=> 2-Acyl-sn-glycero-3-phosphocholine + (9Z,12Z,15Z)-Octadecatrienoic acid (R07860, EC 3.1.1.32). Catalysed by HRAS-like suppressor 3: 119943410.
* Phosphatidylethanolamine <=> 1,2-Diacyl-sn-glycerol. Phosphatidylethanolamine + H2O <=> 1,2-Diacyl-sn-glycerol + Ethanolamine phosphate (R02052, EC 3.1.4.62). Catalysed by sphingomyelin synthase / ceramide phosphoethanolamine synthase / phosphatidylethanolamine phospholipase C: SGMS1 (119925439), SGMS2 (119935665); ceramide phosphoethanolamine synthase / phosphatidylethanolamine phospholipase C: SAMD8 (119925482).
* Phosphatidylethanolamine <=> Phosphatidyl-N-methylethanolamine. S-Adenosyl-L-methionine + Phosphatidylethanolamine <=> S-Adenosyl-L-homocysteine + Phosphatidyl-N-methylethanolamine (R02056, EC 2.1.1.17). Catalysed by phosphatidylethanolamine/phosphatidyl-N-methylethanolamine N-methyltransferase: PEMT (119942863).
* Phosphatidyl-N-methylethanolamine <=> Phosphatidyl-N-dimethylethanolamine. S-Adenosyl-L-methionine + Phosphatidyl-N-methylethanolamine <=> S-Adenosyl-L-homocysteine + Phosphatidyl-N-dimethylethanolamine (R03424, EC 2.1.1.71). Catalysed by phosphatidylethanolamine/phosphatidyl-N-methylethanolamine N-methyltransferase: PEMT.
* Phosphatidyl-N-dimethylethanolamine <=> Phosphatidylcholine. S-Adenosyl-L-methionine + Phosphatidyl-N-dimethylethanolamine <=> S-Adenosyl-L-homocysteine + Phosphatidylcholine (R01320, EC 2.1.1.71). Catalysed by phosphatidylethanolamine/phosphatidyl-N-methylethanolamine N-methyltransferase: PEMT.
* Phosphatidylethanolamine <=> 1,2-Diacyl-sn-glycerol. CDP-ethanolamine + 1,2-Diacyl-sn-glycerol <=> CMP + Phosphatidylethanolamine (R02057, EC 2.7.8.1). Catalysed by ethanolaminephosphotransferase: SELENOI (119932008), 119945561; choline/ethanolamine phosphotransferase: CEPT1 (119930549).
* Phosphatidylserine <=> Phosphatidylethanolamine. Phosphatidylethanolamine + L-Serine <=> Phosphatidylserine + Ethanolamine (R07376, EC 2.7.8.29). Catalysed by phosphatidylserine synthase 2: PTDSS2 (119944153).
* ADP <=> ATP. ATP + NDP <=> ADP + Nucleoside triphosphate (R00331, EC 2.7.4.6). Catalysed by nucleoside-diphosphate kinase: NME1 (119937650), NME7 (119937939), NME3 (119942198), 119942274, NME4 (119942635); adenylate/nucleoside-diphosphate kinase: AK9 (119940907).
* L-Ornithine <=> L-Glutamate 5-semialdehyde. L-Ornithine + 2-Oxoglutarate <=> L-Glutamate 5-semialdehyde + L-Glutamate (R00667, EC 2.6.1.13). Catalysed by ornithine--oxo-acid transaminase: OAT (119925733).
* L-Glutamate 5-semialdehyde <=> L-Glutamyl 5-phosphate. L-Glutamate 5-semialdehyde + Orthophosphate + NADP+ <=> L-Glutamyl 5-phosphate + NADPH + H+ (R03313, EC 1.2.1.41). Catalysed by delta-1-pyrroline-5-carboxylate synthetase: ALDH18A1.
* L-Ornithine <=> Putrescine. L-Ornithine <=> Putrescine + CO2 (R00670, EC 4.1.1.17). Catalysed by ornithine decarboxylase: ODC1 (119927692).
* N-Methylputrescine <=> 1-Methylpyrrolinium. N-Methylputrescine + Oxygen + H+ <=> 1-Methylpyrrolinium + Hydrogen peroxide + Ammonia (R04027, EC 1.4.3.21). Catalysed by primary-amine oxidase: 119934816.
* S-Adenosylmethioninamine + Putrescine <=> Spermidine. S-Adenosylmethioninamine + Putrescine <=> 5'-Methylthioadenosine + Spermidine (R01920, EC 2.5.1.16). Catalysed by spermidine synthase: SRM (119928435).
* sn-Glycerol 3-phosphate <=> Glycerone phosphate. sn-Glycerol 3-phosphate + NAD+ <=> Glycerone phosphate + NADH + H+ (R00842, EC 1.1.1.8). Catalysed by glycerol-3-phosphate dehydrogenase (NAD+): 119925345, GPD1 (119933477), GPD1L (119940718).
* sn-Glycerol 3-phosphate <=> Glycerone phosphate. sn-Glycerol 3-phosphate + FAD <=> Glycerone phosphate + FADH2 (R00848, EC 1.1.5.3). Catalysed by glycerol-3-phosphate dehydrogenase: GPD2 (119932129).
* sn-Glycerol 3-phosphate <=> 1-Acyl-sn-glycerol 3-phosphate. sn-Glycerol 3-phosphate + Acyl-CoA <=> 1-Acyl-sn-glycerol 3-phosphate + CoA (R00851, EC 2.3.1.15). Catalysed by glycerol-3-phosphate O-acyltransferase 1/2: GPAM (119937968), GPAT2 (119939026).
* D-Ribulose 5-phosphate <=> D-Xylulose 5-phosphate (R01529, EC 5.1.3.1). Catalysed by ribulose-phosphate 3-epimerase: RPE (119945381).
* 4-Hydroxy-3-polyprenylbenzoate <=> 3,4-Dihydroxy-5-polyprenylbenzoate. 4-Hydroxy-3-polyprenylbenzoate + 2 Reduced [2Fe-2S] ferredoxin + Oxygen + 2 H+ <=> 3,4-Dihydroxy-5-polyprenylbenzoate + 2 Oxidized [2Fe-2S] ferredoxin + H2O (R08770, EC 1.14.15.45). Catalysed by 4-hydroxy-3-polyprenylbenzoate 5-hydroxylase / 2-methoxy-6-polyprenylphenol 4-hydroxylase: COQ6 (119944635).
* 3,4-Dihydroxy-5-polyprenylbenzoate <=> 3-Methoxy-4-hydroxy-5-polyprenylbenzoate. 3,4-Dihydroxy-5-polyprenylbenzoate + S-Adenosyl-L-methionine <=> 3-Methoxy-4-hydroxy-5-polyprenylbenzoate + S-Adenosyl-L-homocysteine (R08771, EC 2.1.1.114). Catalysed by polyprenyldihydroxybenzoate methyltransferase / 3-demethylubiquinol 3-O-methyltransferase: COQ3 (119940841).
* 3-Methoxy-4-hydroxy-5-polyprenylbenzoate <=> 2-Polyprenyl-6-methoxyphenol. 3-Methoxy-4-hydroxy-5-polyprenylbenzoate <=> 2-Polyprenyl-6-methoxyphenol + CO2 (R08772, EC 4.1.1.130). Catalysed by 4-hydroxy-3-methoxy-5-polyprenylbenzoate decarboxylase: COQ4 (119926817).
* 2-Polyprenyl-6-methoxyphenol <=> 2-Polyprenyl-6-methoxy-1,4-benzoquinone. 2-Polyprenyl-6-methoxyphenol + Oxygen <=> 2-Polyprenyl-6-methoxy-1,4-benzoquinone + H2O (R08773, EC 1.14.13.-). Catalysed by 4-hydroxy-3-polyprenylbenzoate 5-hydroxylase / 2-methoxy-6-polyprenylphenol 4-hydroxylase: COQ6.
* 2-Polyprenyl-6-methoxy-1,4-benzoquinone <=> 2-Polyprenyl-3-methyl-6-methoxy-1,4-benzoquinone. 2-Polyprenyl-6-methoxy-1,4-benzoquinone + S-Adenosyl-L-methionine <=> 2-Polyprenyl-3-methyl-6-methoxy-1,4-benzoquinone + S-Adenosyl-L-homocysteine (R08774). Catalysed by 2-methoxy-6-polyprenyl-1,4-benzoquinol methylase: COQ5.
* 2-Polyprenyl-3-methyl-5-hydroxy-6-methoxy-1,4-benzoquinone <=> Ubiquinone. 2-Polyprenyl-3-methyl-5-hydroxy-6-methoxy-1,4-benzoquinone + S-Adenosyl-L-methionine <=> Ubiquinone + S-Adenosyl-L-homocysteine (R08781, EC 2.1.1.64). Catalysed by polyprenyldihydroxybenzoate methyltransferase / 3-demethylubiquinol 3-O-methyltransferase: COQ3.
* 2-Polyprenyl-3-methyl-6-methoxy-1,4-benzoquinone <=> 2-Polyprenyl-3-methyl-5-hydroxy-6-methoxy-1,4-benzoquinone. 2-Polyprenyl-3-methyl-6-methoxy-1,4-benzoquinone + NADH + Oxygen <=> 2-Polyprenyl-3-methyl-5-hydroxy-6-methoxy-1,4-benzoquinone + NAD+ + H2O (R13408, EC 1.14.13.253). Catalysed by 3-demethoxyubiquinone 3-hydroxylase (NADH): COQ7 (119942898).
* D-Fructose 6-phosphate <=> D-Fructose 1,6-bisphosphate. ATP + D-Fructose 6-phosphate <=> ADP + D-Fructose 1,6-bisphosphate (R00756, EC 2.7.1.11). Catalysed by 6-phosphofructokinase 1: PFKL (119930536), PFKM (119933213), PFKP (119936403).
* D-Fructose 1,6-bisphosphate <=> Glycerone phosphate + D-Glyceraldehyde 3-phosphate (R01068, EC 4.1.2.13). Catalysed by fructose-bisphosphate aldolase, class I: ALDOC (119939248), ALDOA (119942601), ALDOB (119948006).
* D-Glyceraldehyde 3-phosphate <=> Glycerone phosphate (R01015, EC 5.3.1.1). Catalysed by triosephosphate isomerase (TIM): TPI1 (119946592).
* D-Glyceraldehyde 3-phosphate <=> 3-Phospho-D-glyceroyl phosphate. D-Glyceraldehyde 3-phosphate + Orthophosphate + NAD+ <=> 3-Phospho-D-glyceroyl phosphate + NADH + H+ (R01061, EC 1.2.1.12). Catalysed by glyceraldehyde 3-phosphate dehydrogenase (phosphorylating): GAPDH (119946635); glyceraldehyde-3-phosphate dehydrogenase (phosphorylating), spermatogenic: GAPDHS (119945741).
* D-Glyceraldehyde 3-phosphate + D-Fructose 6-phosphate <=> D-Erythrose 4-phosphate + D-Xylulose 5-phosphate. D-Fructose 6-phosphate + D-Glyceraldehyde 3-phosphate <=> D-Erythrose 4-phosphate + D-Xylulose 5-phosphate (R01067, EC 2.2.1.1). Catalysed by transketolase: TKTL1 (119929760), TKT (119950450).
* D-Glyceraldehyde 3-phosphate + Sedoheptulose 7-phosphate <=> D-Xylulose 5-phosphate + D-Ribose 5-phosphate. Sedoheptulose 7-phosphate + D-Glyceraldehyde 3-phosphate <=> D-Ribose 5-phosphate + D-Xylulose 5-phosphate (R01641, EC 2.2.1.1). Catalysed by transketolase: TKTL1, TKT.
* D-Ribose 5-phosphate <=> 5-Phospho-alpha-D-ribose 1-diphosphate. ATP + D-Ribose 5-phosphate <=> AMP + 5-Phospho-alpha-D-ribose 1-diphosphate (R01049, EC 2.7.6.1). Catalysed by ribose-phosphate pyrophosphokinase: PRPS1 (119929741), PRPS2 (119937697).
* D-Ribose 5-phosphate <=> D-Ribulose 5-phosphate (R01056, EC 5.3.1.6). Catalysed by ribose 5-phosphate isomerase A: RPIA (119933359).
* D-Glyceraldehyde 3-phosphate + Sedoheptulose 7-phosphate <=> D-Erythrose 4-phosphate + D-Fructose 6-phosphate. Sedoheptulose 7-phosphate + D-Glyceraldehyde 3-phosphate <=> D-Erythrose 4-phosphate + D-Fructose 6-phosphate (R08575, EC 2.2.1.2). Catalysed by transaldolase: TALDO1 (119943382).
* L-2-Aminoadipate <=> 2-Oxoadipate. L-2-Aminoadipate + 2-Oxoglutarate <=> 2-Oxoadipate + L-Glutamate (R01939, EC 2.6.1.39). Catalysed by kynurenine/2-aminoadipate aminotransferase: AADAT (119935829).
* 2-Oxoadipate <=> Glutaryl-CoA. 2-Oxoadipate + CoA + NAD+ <=> Glutaryl-CoA + CO2 + NADH + H+ (R01933, EC 1.2.1.-). Catalysed by dihydrolipoyl dehydrogenase: DLD; 2-oxoglutarate dehydrogenase E2 component (dihydrolipoamide succinyltransferase): DLST; 2-oxoadipate dehydrogenase E1 component: DHTKD1 (119920935).
* Glutaryl-CoA <=> Crotonoyl-CoA. Glutaryl-CoA + Electron-transferring flavoprotein <=> Crotonoyl-CoA + Reduced electron-transferring flavoprotein + CO2 (R02488, EC 1.3.8.6). Catalysed by glutaryl-CoA dehydrogenase: GCDH (119949563).
* L-2-Aminoadipate 6-semialdehyde <=> N6-(L-1,3-Dicarboxypropyl)-L-lysine. N6-(L-1,3-Dicarboxypropyl)-L-lysine + NAD+ + H2O <=> L-Glutamate + L-2-Aminoadipate 6-semialdehyde + NADH + H+ (R02313, EC 1.5.1.9). Catalysed by alpha-aminoadipic semialdehyde synthase: AASS (119933086).
